trehalose degradation IV in an organism or community that the file does not name
Subsystem of filtered-Reactions.tbl (DriesClose/Validation-PaRMMoSaHN), a genome-scale metabolic model of an organism or community that the file does not name. It holds 7 reactions and 4 genes.

1. alpha,alpha-Trehalose:orthophosphate beta-D-glucosyltransferase, EC 2.4.1.64
   Phosphate + TRHL → D-Glucose + beta-D-Glucose 1-phosphate  (cytosol)
   Genes: MAHDIM_02780 or MAHDIM_09445

2. ATP:D-glucose 6-phosphotransferase, EC 2.7.1.1, 2.7.1.2
   D-Glucose + ATP → H+ + ADP + D-glucose-6-phosphate  (cytosol)
   Genes: MAHDIM_11645

3. beta-D-Glucose 1-phosphate 1,6-phosphomutase, EC 5.4.2.6
   beta-D-Glucose 1-phosphate ⇌ beta-D-Glucose 6-phosphate  (cytosol)
   Genes: MAHDIM_02785

4. alpha,alpha-Trehalose:orthophosphate beta-D-glucosyltransferase, EC 2.4.1.64
   Phosphate + TRHL → beta-D-Glucose + beta-D-Glucose 1-phosphate  (cytosol)
   Genes: MAHDIM_02780 or MAHDIM_09445

5. ATP:beta-D-glucose 6-phosphotransferase, EC 2.7.1.1, 2.7.1.2
   beta-D-Glucose + ATP → H+ + ADP + beta-D-Glucose 6-phosphate  (cytosol)
   Genes: MAHDIM_11645

6. alpha,alpha-Trehalose:orthophosphate beta-D-glucosyltransferase, EC 2.4.1.64
   Phosphate + TRHL → beta-D-Glucose 1-phosphate + ALPHA-D-GLUCOSE  (cytosol)
   Genes: MAHDIM_02780 or MAHDIM_09445

7. ATP:alpha-D-glucose 6-phosphotransferase, EC 2.7.1.1, 2.7.1.2
   ATP + ALPHA-D-GLUCOSE → H+ + ADP + 6-O-phosphonato-alpha-D-glucopyranose  (cytosol)
   Genes: MAHDIM_11645